AGORA2 Escherichia coli 97 0007: Benzoate degradation
Organism: Escherichia coli 97 0007
3 reactions and 2 genes.

1. 3-oxoadipyl-CoA thiolase (3OXCOAT), EC 2.3.1.174
   CoA + 3-Oxoadipyl-CoA → Acetyl-CoA + Succinyl-CoA  (cytosol)

2. 1,2-dihydrodihydroxybenzoate dehydrogenase (BZDIOLDH), EC 1.3.1.25
   cis-1,2-dihydroxycyclohexa-3,5-diene-1-carboxylate + NAD+ → Catechol + CO2 + H+ + NADH  (cytosol)
   Genes: WP_000347633.1

3. benzoylformate carboxy-lyase (BZLFCL)
   Benzoylformate + H+ ⇌ Benzaldehyde + CO2  (cytosol)
   Genes: BD66_RS13545

Genes: WP_000347633.1, BD66_RS13545